Pathway: Metabolic pathways - Nocardia nova (part 6 of 10)
KEGG pathway nno01100
Organism: Nocardia nova (Prokaryotes > Bacteria > Actinomycetota > Nocardia)
The steps and any description are KEGG's general ones. This genome's genes are matched to them by orthology.

## Thiamine biosynthesis, prokaryotes, AIR (+ DXP/glycine) => TMP/TPP (module M00895, partly present)
5. 2-[(2R,5Z)-2-Carboxy-4-methylthiazol-5(2H)-ylidene]ethyl phosphate <=> 2-(2-Carboxy-4-methylthiazol-5-yl)ethyl phosphate. Reaction R09977. No gene is listed for this step.
6. New starting compound: Aminoimidazole ribotide <=> 4-Amino-2-methyl-5-(phosphooxymethyl)pyrimidine. Aminoimidazole ribotide + S-Adenosyl-L-methionine <=> 4-Amino-2-methyl-5-(phosphooxymethyl)pyrimidine + 5'-Deoxyadenosine + L-Methionine + Formate + CO (R03472, EC 4.1.99.17). Catalysed by phosphomethylpyrimidine synthase: thiC (NONO_c71790).
7. 4-Amino-2-methyl-5-(phosphooxymethyl)pyrimidine <=> 4-Amino-5-hydroxymethyl-2-methylpyrimidine diphosphate. ATP + 4-Amino-2-methyl-5-(phosphooxymethyl)pyrimidine <=> ADP + 4-Amino-5-hydroxymethyl-2-methylpyrimidine diphosphate (R04509, EC 2.7.4.7). Catalysed by hydroxymethylpyrimidine/phosphomethylpyrimidine kinase: thiD (NONO_c71830).
8. 4-Amino-5-hydroxymethyl-2-methylpyrimidine diphosphate + 2-(2-Carboxy-4-methylthiazol-5-yl)ethyl phosphate <=> Thiamin monophosphate. 4-Amino-5-hydroxymethyl-2-methylpyrimidine diphosphate + 2-(2-Carboxy-4-methylthiazol-5-yl)ethyl phosphate <=> Thiamin monophosphate + Diphosphate + CO2 (R10712, EC 2.5.1.3). Catalysed by thiamine-phosphate pyrophosphorylase: thiE (NONO_c72070).
9. Thiamin monophosphate <=> Thiamin diphosphate. ATP + Thiamin monophosphate <=> ADP + Thiamin diphosphate (R00617, EC 2.7.4.16). Catalysed by thiamine-monophosphate kinase: thiL (NONO_c56640).

## Tryptophan metabolism, tryptophan => kynurenine => 2-aminomuconate (module M00038, partly present)
1. L-Tryptophan <=> L-Formylkynurenine. Reaction R00678. No gene is listed for this step.
2. L-Formylkynurenine <=> L-Kynurenine. Reaction R01959 (NONO_c62000), as in step 2 of module M00912.
3. L-Kynurenine <=> 3-Hydroxy-L-kynurenine. Reaction R01960. No gene is listed for this step.
4. 3-Hydroxy-L-kynurenine <=> 3-Hydroxyanthranilate. Reaction R02668. No gene is listed for this step.
5. 3-Hydroxyanthranilate <=> 2-Amino-3-carboxymuconate semialdehyde. Reaction R02665 (NONO_c62040), as in step 5 of module M00912.
6. 2-Amino-3-carboxymuconate semialdehyde <=> 2-Aminomuconate semialdehyde. 2-Amino-3-carboxymuconate semialdehyde <=> 2-Aminomuconate semialdehyde + CO2 (R04323, EC 4.1.1.45). Catalysed by aminocarboxymuconate-semialdehyde decarboxylase: NONO_c62030.
7. 2-Aminomuconate semialdehyde <=> 2-Aminomuconate. 2-Aminomuconate semialdehyde + NAD+ + H2O <=> 2-Aminomuconate + H+ + NADH (R03889, EC 1.2.1.32). Catalysed by aminomuconate-semialdehyde/2-hydroxymuconate-6-semialdehyde dehydrogenase: NONO_c62070.

## Tyrosine degradation, tyrosine => homogentisate (module M00044, partly present)
1. L-Tyrosine <=> 3-(4-Hydroxyphenyl)pyruvate. L-Tyrosine + 2-Oxoglutarate <=> 3-(4-Hydroxyphenyl)pyruvate + L-Glutamate (R00734, EC 2.6.1.9). Catalysed by histidinol-phosphate aminotransferase: NONO_c01910, NONO_c21470, hisC, NONO_c74740.
2. 3-(4-Hydroxyphenyl)pyruvate <=> Homogentisate. 3-(4-Hydroxyphenyl)pyruvate + Oxygen <=> Homogentisate + CO2 (R02521, EC 1.13.11.27). Catalysed by 4-hydroxyphenylpyruvate dioxygenase: hpd (NONO_c68950).
3. Homogentisate <=> 4-Maleylacetoacetate. Homogentisate + Oxygen <=> 4-Maleylacetoacetate (R02519, EC 1.13.11.5). Catalysed by homogentisate 1,2-dioxygenase: NONO_c71750.
4. 4-Maleylacetoacetate <=> 4-Fumarylacetoacetate. Reaction R03181. No gene is listed for this step.
5. 4-Fumarylacetoacetate <=> Acetoacetate + Fumarate. Acetoacetate + Fumarate <=> 4-Fumarylacetoacetate + H2O (R01364, EC 3.7.1.2). Catalysed by fumarylacetoacetase: NONO_c71760.

## Trehalose biosynthesis, D-glucose-1P => trehalose (module M00565, partly present)
1. D-Glucose 1-phosphate <=> ADP-glucose. Reaction R00948 (glgC), as in step 3 of module M00854.
2. ADP-glucose <=> Amylose. Reaction R02421. No gene is listed for this step.
3. Amylose <=> Starch. Reaction R02110 (glgB, NONO_c19940), as in step 5 of module M00854.
4. Starch <=> Maltodextrin. Starch + n H2O <=> (n+1) Maltodextrin (R11261, EC 3.2.1.68). Catalysed by isoamylase: NONO_c24060.
5. Maltodextrin <=> 1-alpha-D-[(1->4)-alpha-D-Glucosyl](n-1)-alpha-D-glucopyranoside (R01824, EC 5.4.99.15). Catalysed by (1->4)-alpha-D-glucan 1-alpha-D-glucosylmutase: NONO_c24050.
6. 1-alpha-D-[(1->4)-alpha-D-Glucosyl](n-1)-alpha-D-glucopyranoside <=> alpha,alpha-Trehalose. Reaction R11256. No gene is listed for this step.

## Adenine ribonucleotide degradation, AMP => Urate (module M00958, partly present)
1. AMP <=> IMP. Reaction R00181. No gene is listed for this step.
2. IMP <=> Inosine. IMP + H2O <=> Inosine + Orthophosphate (R01126, EC 3.1.3.5). Catalysed by 5'-nucleotidase: NONO_c21370; 5'-nucleotidase: NONO_c72260.
3. From the substrate of step 1: AMP <=> Adenosine. AMP + H2O <=> Adenosine + Orthophosphate (R00183, EC 3.1.3.5). Catalysed by 5'-nucleotidase: NONO_c21370; 5'-nucleotidase: NONO_c72260.
4. Adenosine <=> Inosine. Adenosine + H2O <=> Inosine + Ammonia (R01560, EC 3.5.4.4). Catalysed by adenosine deaminase: add (NONO_c11170); purine-nucleoside/S-methyl-5'-thioadenosine phosphorylase / adenosine deaminase: NONO_c23720.
5. Inosine <=> Hypoxanthine. Inosine + Orthophosphate <=> Hypoxanthine + alpha-D-Ribose 1-phosphate (R01863, EC 2.4.2.1). Catalysed by purine-nucleoside phosphorylase: punA (NONO_c11250); purine-nucleoside/S-methyl-5'-thioadenosine phosphorylase / adenosine deaminase: NONO_c23720.
6. Hypoxanthine <=> Xanthine. Reaction R01768 or R01769. No gene is listed for this step.
7. Xanthine <=> Urate. Reaction R02103 or R02107. No gene is listed for this step.

## Ergothioneine biosynthesis, bacteria, histidine => ergothioneine (module M01062, partly present)
1. L-Glutamate + L-Cysteine <=> gamma-L-Glutamyl-L-cysteine. ATP + L-Glutamate + L-Cysteine <=> ADP + Orthophosphate + gamma-L-Glutamyl-L-cysteine (R00894, EC 6.3.2.2). Catalysed by glutamate---cysteine ligase: egtA (NONO_c66370); glutamate---cysteine ligase / carboxylate-amine ligase: NONO_c71650.
2. New starting compound: L-Histidine <=> Hercynine. L-Histidine + 3 S-Adenosyl-L-methionine + H+ <=> Hercynine + 3 S-Adenosyl-L-homocysteine (R01169, EC 2.1.1.44). Catalysed by L-histidine Nalpha-methyltransferase: egtD (NONO_c66340).
3. gamma-L-Glutamyl-L-cysteine + Hercynine <=> gamma-L-Glutamyl-S-(hercyn-2-yl)-L-cysteine S-oxide. Hercynine + gamma-L-Glutamyl-L-cysteine + Oxygen <=> gamma-L-Glutamyl-S-(hercyn-2-yl)-L-cysteine S-oxide + H2O (R11013, EC 1.14.99.50). Catalysed by gamma-glutamyl hercynylcysteine S-oxide synthase: egtB (NONO_c66360).
4. gamma-L-Glutamyl-S-(hercyn-2-yl)-L-cysteine S-oxide <=> S-(Hercyn-2-yl)-L-cysteine S-oxide. gamma-L-Glutamyl-S-(hercyn-2-yl)-L-cysteine S-oxide + H2O <=> S-(Hercyn-2-yl)-L-cysteine S-oxide + L-Glutamate (R11021, EC 3.5.1.118). Catalysed by gamma-glutamyl hercynylcysteine S-oxide hydrolase: egtC (NONO_c66350).
5. S-(Hercyn-2-yl)-L-cysteine S-oxide <=> Ergothioneine. Reaction R11023. No gene is listed for this step.

## Phenylalanine biosynthesis, chorismate => phenylpyruvate => phenylalanine (module M00024, partly present)
1. Chorismate <=> Prephenate (R01715, EC 5.4.99.5). Catalysed by chorismate mutase: NONO_c00560, NONO_c68050.
2. Prephenate <=> Phenylpyruvate. Prephenate <=> Phenylpyruvate + H2O + CO2 (R01373, EC 4.2.1.51, 4.2.1.91). Catalysed by cyclohexadienyl dehydratase: NONO_c44430; prephenate dehydratase: pheA (NONO_c00960).
3. Phenylpyruvate <=> L-Phenylalanine. L-Phenylalanine + 2-Oxoglutarate <=> Phenylpyruvate + L-Glutamate (R00694, EC 2.6.1.9). Catalysed by histidinol-phosphate aminotransferase: NONO_c01910, NONO_c21470, hisC, NONO_c74740.

## C1-unit interconversion, prokaryotes (module M00140, partly present)
1. Tetrahydrofolate <=> 5,10-Methylenetetrahydrofolate. 5,10-Methylenetetrahydrofolate + Glycine + H2O <=> Tetrahydrofolate + L-Serine (R00945, EC 2.1.2.1). Catalysed by glycine hydroxymethyltransferase: glyA1 (NONO_c62640), glyA2 (NONO_c65460).
2. 5,10-Methylenetetrahydrofolate <=> 5,10-Methenyltetrahydrofolate. 5,10-Methylenetetrahydrofolate + NADP+ <=> 5,10-Methenyltetrahydrofolate + NADPH (R01220, EC 1.5.1.5). Catalysed by methylenetetrahydrofolate dehydrogenase (NADP+) / methenyltetrahydrofolate cyclohydrolase: folD (NONO_c32740).
3. 5,10-Methenyltetrahydrofolate <=> 10-Formyltetrahydrofolate. 5,10-Methenyltetrahydrofolate + H2O <=> 10-Formyltetrahydrofolate + H+ (R01655, EC 3.5.4.9). Catalysed by methylenetetrahydrofolate dehydrogenase (NADP+) / methenyltetrahydrofolate cyclohydrolase: folD; methenyltetrahydrofolate cyclohydrolase: NONO_c32760.
4. 10-Formyltetrahydrofolate <=> Tetrahydrofolate. Reaction R00943. No gene is listed for this step.

## Isoleucine biosynthesis, pyruvate => 2-oxobutanoate (module M00535, partly present)
1. Pyruvate <=> (R)-2-Methylmalate. Reaction R07399. No gene is listed for this step.
2. (R)-2-Methylmalate <=> 2-Methylmaleate. (R)-2-Methylmalate <=> 2-Methylmaleate + H2O (R03896, EC 4.2.1.35). Catalysed by 3-isopropylmalate/(R)-2-methylmalate dehydratase large subunit: leuC; 3-isopropylmalate/(R)-2-methylmalate dehydratase small subunit: leuD.
3. 2-Methylmaleate <=> D-erythro-3-Methylmalate. 2-Methylmaleate + H2O <=> D-erythro-3-Methylmalate (R03898, EC 4.2.1.35). Catalysed by 3-isopropylmalate/(R)-2-methylmalate dehydratase large subunit: leuC; 3-isopropylmalate/(R)-2-methylmalate dehydratase small subunit: leuD.
4. D-erythro-3-Methylmalate <=> 2-Oxobutanoate. 2-Oxobutanoate + CO2 + NADH + H+ <=> D-erythro-3-Methylmalate + NAD+ (R00994, EC 1.1.1.85). Catalysed by 3-isopropylmalate dehydrogenase: leuB1, leuB2.

## Thiamine salvage pathway, HMP/HET => TMP (module M00899, partly present)
1. 5-(2-Hydroxyethyl)-4-methylthiazole <=> 4-Methyl-5-(2-phosphooxyethyl)thiazole. Reaction R04448. No gene is listed for this step.
2. New starting compound: 4-Amino-5-hydroxymethyl-2-methylpyrimidine <=> 4-Amino-2-methyl-5-(phosphooxymethyl)pyrimidine. ATP + 4-Amino-5-hydroxymethyl-2-methylpyrimidine <=> ADP + 4-Amino-2-methyl-5-(phosphooxymethyl)pyrimidine (R03471, EC 2.7.1.49). Catalysed by hydroxymethylpyrimidine/phosphomethylpyrimidine kinase: thiD.
3. 4-Amino-2-methyl-5-(phosphooxymethyl)pyrimidine <=> 4-Amino-5-hydroxymethyl-2-methylpyrimidine diphosphate. Reaction R04509 (thiD), as in step 7 of module M00895.
4. 4-Amino-5-hydroxymethyl-2-methylpyrimidine diphosphate + 4-Methyl-5-(2-phosphooxyethyl)thiazole <=> Thiamin monophosphate. 4-Amino-5-hydroxymethyl-2-methylpyrimidine diphosphate + 4-Methyl-5-(2-phosphooxyethyl)thiazole <=> Diphosphate + Thiamin monophosphate (R03223, EC 2.5.1.3). Catalysed by thiamine-phosphate pyrophosphorylase: thiE.

## Polyamine biosynthesis, arginine => agmatine => putrescine => spermidine (module M00133, partly present)
1. L-Arginine <=> Agmatine. L-Arginine <=> Agmatine + CO2 (R00566, EC 4.1.1.19). Catalysed by arginine decarboxylase: NONO_c16420.
2. Agmatine <=> Putrescine. Reaction R01157. No gene is listed for this step.
3. New starting compound: S-Adenosyl-L-methionine <=> S-Adenosylmethioninamine. Reaction R00178. No gene is listed for this step.
4. S-Adenosylmethioninamine + Putrescine <=> Spermidine. S-Adenosylmethioninamine + Putrescine <=> 5'-Methylthioadenosine + Spermidine (R01920, EC 2.5.1.16). Catalysed by spermidine synthase: NONO_c53480.

## GABA biosynthesis, eukaryotes, putrescine => GABA (module M00135, partly present)
1. Putrescine <=> N-Acetylputrescine. Reaction R01156. No gene is listed for this step.
2. N-Acetylputrescine <=> N4-Acetylaminobutanal. N-Acetylputrescine + H2O + Oxygen <=> N4-Acetylaminobutanal + Ammonia + Hydrogen peroxide (R04025, EC 1.4.3.4). Catalysed by monoamine oxidase: NONO_c42320, NONO_c42340.
3. N4-Acetylaminobutanal <=> 4-Acetamidobutanoate. N4-Acetylaminobutanal + NAD+ + H2O <=> 4-Acetamidobutanoate + NADH + H+ (R05050, EC 1.2.1.3). Catalysed by aldehyde dehydrogenase (NAD+): NONO_c20240, NONO_c27020, gbsA (NONO_c27580), NONO_c27870, dhaS3 (NONO_c28010), NONO_c28270, NONO_c28580, NONO_c29940, NONO_c33090, NONO_c42100, NONO_c42850, NONO_c50720, NONO_c50740, NONO_c61390, NONO_c61610.
4. 4-Acetamidobutanoate <=> 4-Aminobutanoate. Reaction R01987. No gene is listed for this step.

## Neocarzinostatin naphthoate moiety biosynthesis, malonyl-CoA => 2-hydroxy-5-methyl-1-naphthoate => 2-hydroxy-7-methoxy-5-methyl-1-naphthoyl-CoA (module M00830, partly present)
1. Malonyl-CoA <=> 2-Hydroxy-5-methyl-1-naphthoate. Reaction R11125. No gene is listed for this step.
2. 2-Hydroxy-5-methyl-1-naphthoate <=> 2,7-Dihydroxy-5-methyl-1-naphthoate. 2-Hydroxy-5-methyl-1-naphthoate + 2 Reduced ferredoxin + 2 H+ + Oxygen <=> 2,7-Dihydroxy-5-methyl-1-naphthoate + 2 Oxidized ferredoxin + H2O (R10796, EC 1.14.15.31). Catalysed by 2-hydroxy-5-methyl-1-naphthoate 7-hydroxylase: NONO_c13610, NONO_c15520, NONO_c55450.
3. 2,7-Dihydroxy-5-methyl-1-naphthoate <=> 2-Hydroxy-7-methoxy-5-methyl-1-naphthoate. S-Adenosyl-L-methionine + 2,7-Dihydroxy-5-methyl-1-naphthoate <=> S-Adenosyl-L-homocysteine + 2-Hydroxy-7-methoxy-5-methyl-1-naphthoate (R10963, EC 2.1.1.303). Catalysed by 2,7-dihydroxy-5-methyl-1-naphthoate 7-O-methyltransferase: NONO_c58190.
4. 2-Hydroxy-7-methoxy-5-methyl-1-naphthoate <=> 2-Hydroxy-7-methoxy-5-methyl-1-naphthoyl-CoA. Reaction R10771. No gene is listed for this step.

## Glycogen degradation, glycogen => glucose-6P (module M00855, partly present)
1. Starch <=> D-Glucose 1-phosphate. Starch + Orthophosphate <=> Amylose + D-Glucose 1-phosphate (R02111, EC 2.4.1.1). Catalysed by glycogen phosphorylase: glgP (NONO_c12780).
2. D-Glucose 1-phosphate <=> D-Glucose 6-phosphate (R08639, EC 5.4.2.2). Catalysed by phosphoglucomutase: pgm.

## Guanine ribonucleotide degradation, GMP => Urate (module M00959, partly present)
1. GMP <=> Guanosine. GMP + H2O <=> Guanosine + Orthophosphate (R01227, EC 3.1.3.5). Catalysed by 5'-nucleotidase: NONO_c21370; 5'-nucleotidase: NONO_c72260.
2. Guanosine <=> Guanine. Guanosine + Orthophosphate <=> Guanine + alpha-D-Ribose 1-phosphate (R02147, EC 2.4.2.1). Catalysed by purine-nucleoside phosphorylase: punA; purine-nucleoside/S-methyl-5'-thioadenosine phosphorylase / adenosine deaminase: NONO_c23720.
3. Guanine <=> Xanthine. Reaction R01676. No gene is listed for this step.
4. Xanthine <=> Urate. Reaction R02103 or R02107. No gene is listed for this step.

## Zeaxanthin biosynthesis, lycopene => beta-carotene => zeaxanthin (module M01045, partly present)
1. Lycopene <=> gamma-Carotene (R05341, EC 5.5.1.19). Catalysed by lycopene beta-cyclase: NONO_c08340, NONO_c41560.
2. gamma-Carotene <=> beta-Carotene (R03824, EC 5.5.1.19). Catalysed by lycopene beta-cyclase: NONO_c08340, NONO_c41560.
3. beta-Carotene => beta-Cryptoxanthin. Reaction R07558. No gene is listed for this step.
4. beta-Cryptoxanthin => Zeaxanthin. Reaction R07559. No gene is listed for this step.

## Further reactions
Obtusifoliol <=> 4alpha-Methyl-5alpha-ergosta-8,14,24(28)-trien-3beta-ol. Obtusifoliol + 3 [Reduced NADPH---hemoprotein reductase] + 3 Oxygen <=> 4alpha-Methyl-5alpha-ergosta-8,14,24(28)-trien-3beta-ol + Formate + 3 [Oxidized NADPH---hemoprotein reductase] + 4 H2O (R05731, EC 1.14.14.154). Catalysed by sterol 14alpha-demethylase: cyp51 (NONO_c19250).
3-Hydroxypropionyl-CoA <=> Propenoyl-CoA. 3-Hydroxypropionyl-CoA <=> Propenoyl-CoA + H2O (R03045, EC 4.2.1.17). Catalysed by enoyl-CoA hydratase: NONO_c12170, NONO_c19740, NONO_c40380, NONO_c52940; 3-hydroxyacyl-CoA dehydrogenase / enoyl-CoA hydratase / 3-hydroxybutyryl-CoA epimerase: NONO_c02870, NONO_c43850.
Propenoyl-CoA <=> Propanoyl-CoA. Propanoyl-CoA + NADP+ <=> Propenoyl-CoA + NADPH + H+ (R00919, EC 1.3.1.-). Catalysed by acrylyl-CoA reductase (NADPH): NONO_c44130, NONO_c75850.
2-Methylfumaryl-CoA <=> 3-Methylfumaryl-CoA (R09283, EC 5.4.1.3). Catalysed by 2-methylfumaryl-CoA isomerase: NONO_c28540, NONO_c32800.
3-Methylfumaryl-CoA <=> (3S)-Citramalyl-CoA. 3-Methylfumaryl-CoA + H2O <=> (3S)-Citramalyl-CoA (R09282, EC 4.2.1.153). Catalysed by 3-methylfumaryl-CoA hydratase: NONO_c28430, NONO_c33480.
(3S)-Citramalyl-CoA <=> Acetyl-CoA + Pyruvate (R00237, EC 4.1.3.25). Catalysed by (S)-citramalyl-CoA lyase: NONO_c35110.
Lanosterol <=> 4,4-Dimethyl-5alpha-cholesta-8,14,24-trien-3beta-ol. Lanosterol + 3 [Reduced NADPH---hemoprotein reductase] + 3 Oxygen <=> 4,4-Dimethyl-5alpha-cholesta-8,14,24-trien-3beta-ol + Formate + 3 [Oxidized NADPH---hemoprotein reductase] + 4 H2O (R05640, EC 1.14.14.154). Catalysed by sterol 14alpha-demethylase: cyp51.
OPC8-CoA <=> trans-2-Enoyl-OPC8-CoA. OPC8-CoA + FAD <=> trans-2-Enoyl-OPC8-CoA + FADH2 (R07888, EC 1.3.3.6). Catalysed by acyl-CoA oxidase: NONO_c31800, NONO_c73860.
3-Oxo-OPC8-CoA <=> OPC6-CoA. OPC6-CoA + Acetyl-CoA <=> CoA + 3-Oxo-OPC8-CoA (R07891, EC 2.3.1.16). Catalysed by acetyl-CoA acyltransferase: NONO_c10910, fadA1, fadA2, NONO_c43070, NONO_c43390, NONO_c61440, NONO_c63080, NONO_c75070.
OPC6-CoA <=> trans-2-Enoyl-OPC6-CoA. OPC6-CoA + FAD <=> trans-2-Enoyl-OPC6-CoA + FADH2 (R07892, EC 1.3.3.6). Catalysed by acyl-CoA oxidase: NONO_c31800, NONO_c73860.
3-Oxo-OPC6-CoA <=> OPC4-CoA. OPC4-CoA + Acetyl-CoA <=> CoA + 3-Oxo-OPC6-CoA (R07895, EC 2.3.1.16). Catalysed by acetyl-CoA acyltransferase: NONO_c10910, fadA1, fadA2, NONO_c43070, NONO_c43390, NONO_c61440, NONO_c63080, NONO_c75070.
OPC4-CoA <=> trans-2-Enoyl-OPC4-CoA. OPC4-CoA + FAD <=> trans-2-Enoyl-OPC4-CoA + FADH2 (R07896, EC 1.3.3.6). Catalysed by acyl-CoA oxidase: NONO_c31800, NONO_c73860.
3-Oxo-OPC4-CoA <=> (+)-7-Isojasmonic acid CoA. (+)-7-Isojasmonic acid CoA + Acetyl-CoA <=> CoA + 3-Oxo-OPC4-CoA (R07899, EC 2.3.1.16). Catalysed by acetyl-CoA acyltransferase: NONO_c10910, fadA1, fadA2, NONO_c43070, NONO_c43390, NONO_c61440, NONO_c63080, NONO_c75070.
(2S)-Ethylmalonyl-CoA <=> (2R)-Ethylmalonyl-CoA (R09979, EC 5.1.99.1). Catalysed by methylmalonyl-CoA/ethylmalonyl-CoA epimerase: NONO_c12700, NONO_c27420.
2-Oxoglutarate <=> L-Glutamate. L-Glutamate + NADP+ + H2O <=> 2-Oxoglutarate + Ammonia + NADPH + H+ (R00248, EC 1.4.1.13, 1.4.1.3, 1.4.1.4). Catalysed by glutamate dehydrogenase (NAD(P)+): NONO_c43600; glutamate dehydrogenase (NADP+): gdh2 (NONO_c74810); glutamate synthase (NADPH) large chain: gltB (NONO_c00570); glutamate synthase (NADPH) small chain: gltD (NONO_c00580).
5'-Methylthioadenosine <=> S-Methyl-5-thio-D-ribose 1-phosphate. 5'-Methylthioadenosine + Orthophosphate <=> Adenine + S-Methyl-5-thio-D-ribose 1-phosphate (R01402, EC 2.4.2.28). Catalysed by 5'-methylthioadenosine phosphorylase: mtnP (NONO_c09610); purine-nucleoside/S-methyl-5'-thioadenosine phosphorylase / adenosine deaminase: NONO_c23720.
S-Methyl-5-thio-D-ribose 1-phosphate <=> S-Methyl-5-thio-D-ribulose 1-phosphate (R04420, EC 5.3.1.23). Catalysed by methylthioribose-1-phosphate isomerase: NONO_c39580.
2,3-Diketo-5-methylthiopentyl-1-phosphate <=> 1,2-Dihydroxy-5-(methylthio)pent-1-en-3-one. 2,3-Diketo-5-methylthiopentyl-1-phosphate + H2O <=> 1,2-Dihydroxy-5-(methylthio)pent-1-en-3-one + Orthophosphate (R07395, EC 3.1.3.77). Catalysed by enolase-phosphatase E1: mtnC (NONO_c39560).
1,2-Dihydroxy-5-(methylthio)pent-1-en-3-one <=> 4-Methylthio-2-oxobutanoic acid. 1,2-Dihydroxy-5-(methylthio)pent-1-en-3-one + Oxygen <=> 4-Methylthio-2-oxobutanoic acid + Formate (R07364, EC 1.13.11.54). Catalysed by 1,2-dihydroxy-3-keto-5-methylthiopentene dioxygenase: mtnD (NONO_c39570).
Cobalt-sirohydrochlorin <=> Cobalt-factor III. Cobalt-sirohydrochlorin + S-Adenosyl-L-methionine <=> Cobalt-factor III + S-Adenosyl-L-homocysteine (R05808, EC 2.1.1.151). Catalysed by precorrin-2 C20-methyltransferase / precorrin-3B C17-methyltransferase: cobIJ.
Cobalt-precorrin 4 <=> Cobalt-precorrin 5A. Cobalt-precorrin 4 + S-Adenosyl-L-methionine <=> Cobalt-precorrin 5A + S-Adenosyl-L-homocysteine (R05810, EC 2.1.1.271). Catalysed by precorrin-4/cobalt-precorrin-4 C11-methyltransferase: cobM.
Cobalt-precorrin 5A <=> Cobalt-precorrin 5B. Cobalt-precorrin 5A + H2O <=> Cobalt-precorrin 5B + Acetaldehyde (R07772, EC 3.7.1.12). Catalysed by cobalt-precorrin 5A hydrolase: NONO_c55180.
Cobalt-precorrin 6 <=> Cobalt-dihydro-precorrin 6. Cobalt-precorrin 6 + NADH + H+ <=> Cobalt-dihydro-precorrin 6 + NAD+ (R05812, EC 1.3.1.106). Catalysed by precorrin-6A/cobalt-precorrin-6A reductase: cobK.
Cobalt-dihydro-precorrin 6 <=> Cobalt-precorrin 7. Cobalt-dihydro-precorrin 6 + S-Adenosyl-L-methionine <=> Cobalt-precorrin 7 + S-Adenosyl-L-homocysteine + CO2 (R07774, EC 2.1.1.196). Catalysed by precorrin-6B C5,15-methyltransferase / cobalt-precorrin-6B C5,C15-methyltransferase: cobL.
Cobalt-precorrin 7 <=> Cobalt-precorrin 8. Cobalt-precorrin 7 + S-Adenosyl-L-methionine <=> Cobalt-precorrin 8 + S-Adenosyl-L-homocysteine (R07775, EC 2.1.1.289). Catalysed by precorrin-6B C5,15-methyltransferase / cobalt-precorrin-6B C5,C15-methyltransferase: cobL.
Cobalt-precorrin 8 <=> Cobyrinate (R05814, EC 5.4.99.60). Catalysed by precorrin-8X/cobalt-precorrin-8 methylmutase: cobH.
Cobyrinate <=> Cob(II)yrinate a,c diamide. Cobyrinate + 2 L-Glutamine + 2 ATP + 2 H2O <=> Cob(II)yrinate a,c diamide + 2 L-Glutamate + 2 ADP + 2 Orthophosphate (R05815, EC 6.3.5.11). Catalysed by cobyrinic acid a,c-diamide synthase: NONO_c55190.
Acetoacetyl-CoA + Acetyl-CoA <=> (S)-3-Hydroxy-3-methylglutaryl-CoA. (S)-3-Hydroxy-3-methylglutaryl-CoA + CoA <=> Acetyl-CoA + H2O + Acetoacetyl-CoA (R01978, EC 2.3.3.10). Catalysed by hydroxymethylglutaryl-CoA synthase: NONO_c36080, NONO_c38140.
5-Methylphenazine-1-carboxylate <=> Pyocyanine. 5-Methylphenazine-1-carboxylate + NADH + Oxygen <=> Pyocyanine + NAD+ + CO2 + H2O (R11346, EC 1.14.13.218). Catalysed by 5-methylphenazine-1-carboxylate 1-monooxygenase: NONO_c08530.
Dolichyl phosphate D-mannose + [Protein]-L-serine <=> (Man)1 (Ser/Thr)1. Dolichyl phosphate D-mannose + [Protein]-L-serine <=> Dolichyl phosphate + G13027 (R07620, EC 2.4.1.109). Catalysed by dolichyl-phosphate-mannose-protein mannosyltransferase: NONO_c66670, NONO_c73160.
5-Oxopentanoate <=> Glutarate. 5-Oxopentanoate + NAD+ + H2O <=> Glutarate + NADH + H+ (R02401, EC 1.2.1.20). Catalysed by succinate-semialdehyde dehydrogenase / glutarate-semialdehyde dehydrogenase: NONO_c03510, NONO_c32660, NONO_c38450, gabD, NONO_c50320, gabD2, gabD3, NONO_c68060, NONO_c74950.
(S)-2-Hydroxyglutarate <=> 2-Oxoglutarate. (S)-2-Hydroxyglutarate + Quinone <=> 2-Oxoglutarate + Hydroquinone (R12217, EC 1.1.5.13). Catalysed by (S)-2-hydroxyglutarate dehydrogenase: NONO_c16450.
Glutaryl-CoA <=> Crotonoyl-CoA. Glutaryl-CoA + Electron-transferring flavoprotein <=> Crotonoyl-CoA + Reduced electron-transferring flavoprotein + CO2 (R02488, EC 1.3.8.6). Catalysed by glutaryl-CoA dehydrogenase: NONO_c06740.
L-2-Aminoadipate 6-semialdehyde <=> L-2-Aminoadipate (R13037). Catalysed by L-aminoadipate-semialdehyde dehydrogenase: NONO_c11420.
L-2-Aminoadipate <=> 2-Oxoadipate. L-2-Aminoadipate + 2-Oxoglutarate <=> 2-Oxoadipate + L-Glutamate (R01939, EC 2.6.1.39). Catalysed by 2-aminoadipate transaminase: NONO_c11340.
D-Glycerate <=> 2-Phospho-D-glycerate. D-Glycerate + ATP <=> 2-Phospho-D-glycerate + ADP (R08572, EC 2.7.1.165). Catalysed by glycerate 2-kinase: NONO_c74670.
D-Ribulose 1,5-bisphosphate <=> 2-Phosphoglycolate + 3-Phospho-D-glycerate. D-Ribulose 1,5-bisphosphate + Oxygen <=> 3-Phospho-D-glycerate + 2-Phosphoglycolate (R03140, EC 4.1.1.39). Catalysed by ribulose-bisphosphate carboxylase large chain: rbcL; ribulose-bisphosphate carboxylase small chain: rbcS.
2-Phosphoglycolate <=> Glycolate. 2-Phosphoglycolate + H2O <=> Glycolate + Orthophosphate (R01334, EC 3.1.3.18). Catalysed by phosphoglycolate phosphatase: NONO_c28110, NONO_c28740, NONO_c74960.
Glycolate + Oxygen <=> Glyoxylate + Hydrogen peroxide (R00475, EC 1.1.3.15). Catalysed by glycolate dehydrogenase FAD-linked subunit: NONO_c11670, NONO_c30740, NONO_c51340.
Glyoxylate + L-Glutamate <=> 2-Oxoglutarate + Glycine. Glycine + 2-Oxoglutarate <=> Glyoxylate + L-Glutamate (R00372, EC 2.6.1.-). Catalysed by 2-aminoadipate transaminase: NONO_c11340.
Glyoxylate <=> Glycine. L-Alanine + Glyoxylate <=> Pyruvate + Glycine (R00369, EC 2.6.1.-). Catalysed by 2-aminoadipate transaminase: NONO_c11340.
3-Ketoglutaryl-[acp] methyl ester <=> 3-Hydroxyglutaryl-[acp] methyl ester. 3-Ketoglutaryl-[acp] methyl ester + NADPH + H+ <=> 3-Hydroxyglutaryl-[acp] methyl ester + NADP+ (R10116, EC 1.1.1.100). Catalysed by 3-oxoacyl-[acyl-carrier protein] reductase: NONO_c05140, NONO_c18350, NONO_c20490, fabG4, fabG6, fabG10, NONO_c28440, NONO_c33020, NONO_c33450, NONO_c33490, NONO_c36480, NONO_c38330, NONO_c38510, NONO_c42460, NONO_c43100, NONO_c44080, NONO_c46760, NONO_c48330, NONO_c52160, NONO_c74110, NONO_c75680.
3-Ketopimeloyl-[acp] methyl ester <=> 3-Hydroxypimeloyl-[acp] methyl ester. 3-Ketopimeloyl-[acp] methyl ester + NADPH + H+ <=> 3-Hydroxypimeloyl-[acp] methyl ester + NADP+ (R10120, EC 1.1.1.100). Catalysed by 3-oxoacyl-[acyl-carrier protein] reductase: NONO_c05140, NONO_c18350, NONO_c20490, fabG4, fabG6, fabG10, NONO_c28440, NONO_c33020, NONO_c33450, NONO_c33490, NONO_c36480, NONO_c38330, NONO_c38510, NONO_c42460, NONO_c43100, NONO_c44080, NONO_c46760, NONO_c48330, NONO_c52160, NONO_c74110, NONO_c75680.
2-Methoxy-6-all-trans-polyprenyl-1,4-benzoquinol <=> 5-Methoxy-2-methyl-3-(all-trans-polyprenyl)benzene-1,4-diol. S-Adenosyl-L-methionine + 2-Methoxy-6-all-trans-polyprenyl-1,4-benzoquinol <=> S-Adenosyl-L-homocysteine + 5-Methoxy-2-methyl-3-(all-trans-polyprenyl)benzene-1,4-diol (R09737, EC 2.1.1.201). Catalysed by demethylmenaquinone methyltransferase / 2-methoxy-6-polyprenyl-1,4-benzoquinol methylase: ubiE.
UDP-glucose <=> UDP-glucuronate. UDP-glucose + H2O + 2 NAD+ <=> UDP-glucuronate + 2 NADH + 2 H+ (R00286, EC 1.1.1.22). Catalysed by UDPglucose 6-dehydrogenase: NONO_c73000.
D-Xylulose <=> D-Xylulose 5-phosphate. ATP + D-Xylulose <=> ADP + D-Xylulose 5-phosphate (R01639, EC 2.7.1.17). Catalysed by xylulokinase: NONO_c18390, xylB (NONO_c18420).
4-Methylbenzyl alcohol <=> p-Tolualdehyde. 4-Methylbenzyl alcohol + NAD+ <=> p-Tolualdehyde + NADH + H+ (R05282, EC 1.1.1.90). Catalysed by aryl-alcohol dehydrogenase: NONO_c38240, NONO_c46470.
2-Methylbenzyl alcohol <=> 2-Methylbenzaldehyde. 2-Methylbenzyl alcohol + NAD+ <=> 2-Methylbenzaldehyde + NADH + H+ (R05348, EC 1.1.1.90). Catalysed by aryl-alcohol dehydrogenase: NONO_c38240, NONO_c46470.
3-Methylbenzyl alcohol <=> 3-Methylbenzaldehyde. 3-Methylbenzyl alcohol + NAD+ <=> 3-Methylbenzaldehyde + NADH + H+ (R05347, EC 1.1.1.90). Catalysed by aryl-alcohol dehydrogenase: NONO_c38240, NONO_c46470.
Tetracycline <=> Chlortetracycline. Tetracycline + FADH2 + Cl- + Oxygen + H+ <=> Chlortetracycline + FAD + 2 H2O (R11478, EC 1.14.19.49). Catalysed by tetracycline 7-halogenase / FADH2 O2-dependent halogenase: prnC (NONO_c51090).
Pyruvate <=> L-Alanine. L-Alanine + 2-Oxoglutarate <=> Pyruvate + L-Glutamate (R00258, EC 2.6.1.2). Catalysed by alanine-synthesizing transaminase: NONO_c72950.
5,10-Methylenetetrahydromethanopterin <=> 5-Methyl-5,6,7,8-tetrahydromethanopterin. 5,10-Methylenetetrahydromethanopterin + Reduced coenzyme F420 <=> 5-Methyl-5,6,7,8-tetrahydromethanopterin + Coenzyme F420 (R04464, EC 1.5.98.2). Catalysed by 5,10-methylenetetrahydromethanopterin reductase: NONO_c47850, NONO_c58860.
(6Z,9Z,12Z,15Z,18Z,21Z)-Tetracosahexaenoyl-CoA => (2E,6Z,9Z,12Z,15Z,18Z,21Z)-Tetracosaheptaenoyl-CoA. (6Z,9Z,12Z,15Z,18Z,21Z)-Tetracosahexaenoyl-CoA + Oxygen <=> (2E,6Z,9Z,12Z,15Z,18Z,21Z)-Tetracosaheptaenoyl-CoA + Hydrogen peroxide (R07934, EC 1.3.3.6). Catalysed by acyl-CoA oxidase: NONO_c31800, NONO_c73860.
(6Z,9Z,12Z,15Z,18Z)-Tetracosapentaenoyl-CoA => (2E,6Z,9Z,12Z,15Z,18Z)-Tetracosahexaenoyl-CoA. (6Z,9Z,12Z,15Z,18Z)-Tetracosapentaenoyl-CoA + Oxygen <=> (2E,6Z,9Z,12Z,15Z,18Z)-Tetracosahexaenoyl-CoA + Hydrogen peroxide (R07950, EC 1.3.3.6). Catalysed by acyl-CoA oxidase: NONO_c31800, NONO_c73860.
Anthraniloyl-CoA <=> 2-Methylquinolin-4-ol. Anthraniloyl-CoA + 2 Malonyl-CoA <=> 2-Methylquinolin-4-ol + 3 CO2 + 3 CoA (R12049, EC 2.3.1.-). Catalysed by acyl carrier protein: NONO_c20830, NONO_c32020, NONO_c59190, NONO_c67640, NONO_c75510.
Indoleglycerol phosphate <=> Indole. Indoleglycerol phosphate <=> Indole + D-Glyceraldehyde 3-phosphate (R02340, EC 4.2.1.20). Catalysed by tryptophan synthase alpha chain: trpA; tryptophan synthase beta chain: trpB1, trpB2.
Acetate <=> Acetyl-CoA. ATP + Acetate + CoA <=> AMP + Diphosphate + Acetyl-CoA (R00235, EC 6.2.1.1). Catalysed by acetyl-CoA synthetase: acsA1 (NONO_c03820), NONO_c17190, acsA2 (NONO_c27820), acsA3 (NONO_c28300), acsA4 (NONO_c36000).
5,10-Methylenetetrahydrofolate <=> 5-Methyltetrahydrofolate. 5-Methyltetrahydrofolate + NAD+ <=> 5,10-Methylenetetrahydrofolate + NADH + H+ (R07168, EC 1.5.1.54). Catalysed by methylenetetrahydrofolate reductase (NADH): metF1 (NONO_c23500), metF2 (NONO_c62630).
2-Oxo-3-hydroxy-4-phosphobutanoate <=> O-Phospho-4-hydroxy-L-threonine. O-Phospho-4-hydroxy-L-threonine + 2-Oxoglutarate <=> 2-Oxo-3-hydroxy-4-phosphobutanoate + L-Glutamate (R05085, EC 2.6.1.52). Catalysed by phosphoserine aminotransferase: serC.
Pyridoxine phosphate <=> Pyridoxal phosphate. Pyridoxine phosphate + Oxygen <=> Hydrogen peroxide + Pyridoxal phosphate (R00278, EC 1.4.3.5). Catalysed by pyridoxamine 5'-phosphate oxidase: pdxH (NONO_c07150).
